# Metabolic pathways - Corynebacterium lujinxingii (part 4 of 4)
KEGG pathway cluj01100
Organism: Corynebacterium lujinxingii (Prokaryotes > Bacteria > Actinomycetota > Corynebacterium)
Derived from the reference map by orthology, which does not show that the pathway is active here.

## Further reactions
dAMP <=> Deoxyadenosine. dAMP + H2O <=> Deoxyadenosine + Orthophosphate (R02088, EC 3.1.3.5). Catalysed by 5'-nucleotidase: IAU68_04325, IAU68_06495; 5'-nucleotidase: IAU68_08355.
1-(5'-Phosphoribosyl)-5-amino-4-imidazolecarboxamide <=> 5-Amino-4-imidazolecarboxyamide. 1-(5'-Phosphoribosyl)-5-amino-4-imidazolecarboxamide + Diphosphate <=> 5-Amino-4-imidazolecarboxyamide + 5-Phospho-alpha-D-ribose 1-diphosphate (R04378, EC 2.4.2.7). Catalysed by adenine phosphoribosyltransferase: IAU68_06505.
Inosine <=> Hypoxanthine. Inosine + H2O <=> Hypoxanthine + D-Ribose (R01770, EC 3.2.2.1, 3.2.2.2). Catalysed by purine nucleosidase: IAU68_04675; inosine/uridine nucleosidase: IAU68_08395.
IMP <=> Hypoxanthine. IMP + Diphosphate <=> Hypoxanthine + 5-Phospho-alpha-D-ribose 1-diphosphate (R01132, EC 2.4.2.8). Catalysed by hypoxanthine phosphoribosyltransferase: hpt.
Dimethylallyl diphosphate <=> tRNA containing 6-isopentenyladenosine. Dimethylallyl diphosphate + tRNA adenine <=> Diphosphate + tRNA containing 6-isopentenyladenosine (R01122, EC 2.5.1.75). Catalysed by tRNA dimethylallyltransferase: miaA (IAU68_07160).
3-Methyl-2-oxobutanoic acid <=> L-Valine. L-Valine + Pyruvate <=> 3-Methyl-2-oxobutanoic acid + L-Alanine (R01215, EC 2.6.1.66). Catalysed by alanine-synthesizing transaminase: IAU68_10465.
2-Oxobutanoate <=> Propanoyl-CoA. 2-Oxobutanoate + CoA <=> Propanoyl-CoA + Formate (R06987, EC 2.3.1.54). Catalysed by formate C-acetyltransferase: IAU68_05825.
D-Fructose 1-phosphate <=> Glycerone phosphate. D-Fructose 1-phosphate <=> Glycerone phosphate + D-Glyceraldehyde (R02568, EC 4.1.2.13). Catalysed by fructose-bisphosphate aldolase, class II: fbaA.
D-Fructose 1-phosphate <=> D-Fructose 1,6-bisphosphate. ATP + D-Fructose 1-phosphate <=> ADP + D-Fructose 1,6-bisphosphate (R13203, EC 2.7.1.56). Catalysed by 1-phosphofructokinase: IAU68_06820.
D-Fructose <=> D-Fructose 1-phosphate. Protein N(pi)-phospho-L-histidine + D-Fructose <=> Protein histidine + D-Fructose 1-phosphate (R03232, EC 2.7.1.202). Catalysed by fructose PTS system EIIBC or EIIC component: IAU68_06825.
beta-D-Glucose <=> beta-D-Glucose 6-phosphate. ATP + beta-D-Glucose <=> ADP + beta-D-Glucose 6-phosphate (R01600, EC 2.7.1.2). Catalysed by glucokinase: IAU68_08055.
beta-D-Glucose <=> beta-D-Glucose 6-phosphate. Polyphosphate + beta-D-Glucose <=> Polyphosphate + beta-D-Glucose 6-phosphate (R02187, EC 2.7.1.63). Catalysed by polyphosphate glucokinase: IAU68_06690.
CTP <=> CMP. CTP + H2O <=> CMP + Diphosphate (R00515, EC 3.6.1.-). Catalysed by nucleoside triphosphate pyrophosphatase: maf (IAU68_02280).
CMP <=> Cytidine. CMP + H2O <=> Cytidine + Orthophosphate (R00511, EC 3.1.3.5). Catalysed by 5'-nucleotidase: IAU68_04325, IAU68_06495; 5'-nucleotidase: IAU68_08355.
Uridine <=> Uracil. Uridine + H2O <=> Uracil + D-Ribose (R01080, EC 3.2.2.3). Catalysed by inosine/uridine nucleosidase: IAU68_08395.
CDP <=> CMP. ATP + CMP <=> ADP + CDP (R00512, EC 2.7.4.25). Catalysed by CMP/dCMP kinase: IAU68_05700.
dCTP <=> dUTP. dCTP + H2O <=> dUTP + Ammonia (R02325, EC 3.5.4.13). Catalysed by dCTP deaminase: IAU68_10490.
dUDP <=> dUMP. ATP + dUMP <=> ADP + dUDP (R02098, EC 2.7.4.9). Catalysed by dTMP kinase: IAU68_02405.
L-Serine <=> Dehydroalanine. L-Serine <=> Dehydroalanine + H2O (R00590, EC 4.3.1.17). Catalysed by L-serine dehydratase: IAU68_06475.
L-Serine <=> 5,10-Methylenetetrahydromethanopterin. L-Serine + 5,6,7,8-Tetrahydromethanopterin <=> 5,10-Methylenetetrahydromethanopterin + Glycine + H2O (R09099, EC 2.1.2.1). Catalysed by glycine hydroxymethyltransferase: IAU68_04005.
Chitobiose <=> N-Acetyl-D-glucosamine. Chitobiose + H2O <=> 2 N-Acetyl-D-glucosamine (R00022, EC 3.2.1.52). Catalysed by beta-N-acetylhexosaminidase: IAU68_10515.
Uroporphyrinogen I <=> Coproporphyrinogen I. Uroporphyrinogen I <=> Coproporphyrinogen I + 4 CO2 (R04972, EC 4.1.1.37). Catalysed by uroporphyrinogen decarboxylase: hemE.
Heme <=> Heme O. Heme + H2O + trans,trans-Farnesyl diphosphate <=> Heme O + Diphosphate (R07411, EC 2.5.1.141). Catalysed by heme o synthase: IAU68_06180.
Heme O <=> Heme A. Heme O + H2O + 2 Acceptor <=> Heme A + 2 Reduced acceptor (R07412, EC 1.17.99.9). Catalysed by heme a synthase: IAU68_06170.
Hydroxyproline <=> L-1-Pyrroline-3-hydroxy-5-carboxylate. Hydroxyproline + NAD+ <=> L-1-Pyrroline-3-hydroxy-5-carboxylate + NADH + H+ (R03291, EC 1.5.1.2). Catalysed by pyrroline-5-carboxylate reductase: proC.
Hydroxyproline <=> L-1-Pyrroline-3-hydroxy-5-carboxylate. Hydroxyproline + NADP+ <=> L-1-Pyrroline-3-hydroxy-5-carboxylate + NADPH + H+ (R03293, EC 1.5.1.2). Catalysed by pyrroline-5-carboxylate reductase: proC.
alpha-D-Ribose 1-phosphate <=> D-Ribose 5-phosphate (R01057, EC 5.4.2.2). Catalysed by phosphoglucomutase: IAU68_09435.
UMP <=> UTP. UTP + H2O <=> UMP + Diphosphate (R00662, EC 3.6.1.-). Catalysed by nucleoside triphosphate pyrophosphatase: maf.
UMP <=> Uridine. UMP + H2O <=> Uridine + Orthophosphate (R00963, EC 3.1.3.5). Catalysed by 5'-nucleotidase: IAU68_04325, IAU68_06495; 5'-nucleotidase: IAU68_08355.
UMP <=> Uracil. UMP + Diphosphate <=> Uracil + 5-Phospho-alpha-D-ribose 1-diphosphate (R00966, EC 2.4.2.9). Catalysed by uracil phosphoribosyltransferase: upp (IAU68_02225); pyrimidine operon attenuation protein / uracil phosphoribosyltransferase: pyrR (IAU68_06365).
Thiamin diphosphate <=> Thiamin monophosphate. Thiamin diphosphate + H2O <=> Thiamin monophosphate + Orthophosphate (R00615, EC 3.6.1.-). Catalysed by ribosome biogenesis GTPase / thiamine phosphate phosphatase: rsgA.
Thiamin diphosphate <=> Thiamin triphosphate. Thiamin diphosphate + ADP <=> Thiamin triphosphate + AMP (R11319, EC 2.7.4.3). Catalysed by adenylate kinase: IAU68_01795.
Inositol 1-phosphate <=> myo-Inositol. Inositol 1-phosphate + H2O <=> myo-Inositol + Orthophosphate (R01185, EC 3.1.3.25). Catalysed by myo-inositol-1(or 4)-monophosphatase: IAU68_07750.
1-Phosphatidyl-D-myo-inositol <=> Phosphatidyl-myo-inositol monomannoside. GDP-D-mannose + 1-Phosphatidyl-D-myo-inositol <=> GDP + Phosphatidyl-myo-inositol monomannoside (R12038, EC 2.4.1.345). Catalysed by phosphatidyl-myo-inositol alpha-mannosyltransferase: IAU68_06555.
Triacylated phosphatidyl-myo-inositol monomannoside <=> Triacylated phosphatidyl-myo-inositol dimannoside. GDP-D-mannose + Triacylated phosphatidyl-myo-inositol monomannoside <=> GDP + Triacylated phosphatidyl-myo-inositol dimannoside (R12041, EC 2.4.1.346). Catalysed by phosphatidyl-myo-inositol dimannoside synthase: IAU68_08060.
Phosphatidyl-myo-inositol monomannoside <=> Phosphatidyl-myo-inositol dimannoside. GDP-D-mannose + Phosphatidyl-myo-inositol monomannoside <=> GDP + Phosphatidyl-myo-inositol dimannoside (R12040, EC 2.4.1.346). Catalysed by phosphatidyl-myo-inositol dimannoside synthase: IAU68_08060.
2-Polyprenyl-6-methoxy-1,4-benzoquinone <=> 2-Polyprenyl-3-methyl-6-methoxy-1,4-benzoquinone. 2-Polyprenyl-6-methoxy-1,4-benzoquinone + S-Adenosyl-L-methionine <=> 2-Polyprenyl-3-methyl-6-methoxy-1,4-benzoquinone + S-Adenosyl-L-homocysteine (R08774). Catalysed by demethylmenaquinone methyltransferase / 2-methoxy-6-polyprenyl-1,4-benzoquinol methylase: IAU68_01485.
meso-2,6-Diaminoheptanedioate <=> UDP-N-acetylmuramoyl-L-alanyl-gamma-D-glutamyl-meso-2,6-diaminopimelate. ATP + UDP-N-acetylmuramoyl-L-alanyl-D-glutamate + meso-2,6-Diaminoheptanedioate <=> ADP + Orthophosphate + UDP-N-acetylmuramoyl-L-alanyl-gamma-D-glutamyl-meso-2,6-diaminopimelate (R02788, EC 6.3.2.13). Catalysed by UDP-N-acetylmuramoyl-L-alanyl-D-glutamate--2,6-diaminopimelate ligase: IAU68_07975.
UDP-N-acetylmuramoyl-L-alanyl-gamma-D-glutamyl-meso-2,6-diaminopimelate <=> UDP-N-acetylmuramoyl-L-alanyl-D-glutamyl-6-carboxy-L-lysyl-D-alanyl-D-alanine. ATP + UDP-N-acetylmuramoyl-L-alanyl-gamma-D-glutamyl-meso-2,6-diaminopimelate + D-Alanyl-D-alanine <=> ADP + Orthophosphate + UDP-N-acetylmuramoyl-L-alanyl-D-glutamyl-6-carboxy-L-lysyl-D-alanyl-D-alanine (R04617, EC 6.3.2.10). Catalysed by UDP-N-acetylmuramoyl-tripeptide--D-alanyl-D-alanine ligase: IAU68_07970.
UDP-N-acetylmuramoyl-L-alanyl-D-glutamyl-6-carboxy-L-lysyl-D-alanyl-D-alanine <=> Undecaprenyl-diphospho-N-acetylmuramoyl-L-alanyl-D-glutamyl-meso-2,6-diaminopimeloyl-D-alanyl-D-alanine. UDP-N-acetylmuramoyl-L-alanyl-D-glutamyl-6-carboxy-L-lysyl-D-alanyl-D-alanine + di-trans,poly-cis-Undecaprenyl phosphate <=> UMP + Undecaprenyl-diphospho-N-acetylmuramoyl-L-alanyl-D-glutamyl-meso-2,6-diaminopimeloyl-D-alanyl-D-alanine (R05630, EC 2.7.8.13). Catalysed by phospho-N-acetylmuramoyl-pentapeptide-transferase: IAU68_07965.
Undecaprenyl-diphospho-N-acetylmuramoyl-L-alanyl-D-glutamyl-meso-2,6-diaminopimeloyl-D-alanyl-D-alanine <=> Undecaprenyl-diphospho-N-acetylmuramoyl-(N-acetylglucosamine)-L-alanyl-D-glutamyl-meso-2,6-diaminopimeloyl-D-alanyl-D-alanine. Undecaprenyl-diphospho-N-acetylmuramoyl-L-alanyl-D-glutamyl-meso-2,6-diaminopimeloyl-D-alanyl-D-alanine + UDP-N-acetyl-alpha-D-glucosamine <=> Undecaprenyl-diphospho-N-acetylmuramoyl-(N-acetylglucosamine)-L-alanyl-D-glutamyl-meso-2,6-diaminopimeloyl-D-alanyl-D-alanine + UDP (R05032, EC 2.4.1.227). Catalysed by UDP-N-acetylglucosamine--N-acetylmuramyl-(pentapeptide) pyrophosphoryl-undecaprenol N-acetylglucosamine transferase: IAU68_07950.
Sucrose <=> D-Glucose + D-Fructose. Sucrose + H2O <=> D-Fructose + D-Glucose (R00801, EC 3.2.1.26). Catalysed by beta-fructofuranosidase: IAU68_04590.
UDP-glucose <=> alpha,alpha'-Trehalose 6-phosphate. UDP-glucose + alpha-D-Glucose 6-phosphate <=> UDP + alpha,alpha'-Trehalose 6-phosphate (R02737, EC 2.4.1.15). Catalysed by trehalose 6-phosphate synthase: IAU68_09755.
alpha,alpha'-Trehalose 6-phosphate <=> alpha,alpha-Trehalose. alpha,alpha'-Trehalose 6-phosphate + H2O <=> alpha,alpha-Trehalose + Orthophosphate (R02778, EC 3.1.3.12). Catalysed by trehalose 6-phosphate phosphatase: IAU68_09765.
O-Succinyl-L-homoserine <=> 2-Oxobutanoate. O-Succinyl-L-homoserine + H2O <=> 2-Oxobutanoate + Succinate + Ammonia (R00999, EC 2.5.1.48). Catalysed by cystathionine gamma-synthase: IAU68_09125.
O-Succinyl-L-homoserine <=> L-Homocysteine. O-Succinyl-L-homoserine + Hydrogen sulfide <=> L-Homocysteine + Succinate (R01288, EC 2.5.1.48). Catalysed by cystathionine gamma-synthase: IAU68_09125.
Phenylacetyl-CoA <=> Phenylacetic acid. Phenylacetyl-CoA + H2O <=> Phenylacetic acid + CoA (R09840, EC 3.1.2.-). Catalysed by acyl-CoA thioesterase: IAU68_03520.
3-Hydroxyanthranilate <=> Cinnavalininate. 2 3-Hydroxyanthranilate + 4 Oxygen <=> Cinnavalininate + 2 Superoxide + 2 Hydrogen peroxide + 2 H+ (R02670, EC 1.11.1.6). Catalysed by catalase: IAU68_02300.
Nicotinate D-ribonucleotide <=> Nicotinate. Nicotinate D-ribonucleotide + Diphosphate + ADP + Orthophosphate <=> Nicotinate + 5-Phospho-alpha-D-ribose 1-diphosphate + ATP + H2O + H+ (R01724, EC 6.3.4.21). Catalysed by nicotinate phosphoribosyltransferase: IAU68_09340.
Nicotinate <=> Nicotinamide. Nicotinamide + H2O <=> Nicotinate + Ammonia (R01268, EC 3.5.1.19). Catalysed by nicotinamidase/pyrazinamidase: IAU68_09250.
Nicotinate D-ribonucleotide <=> Nicotinate D-ribonucleoside. Nicotinate D-ribonucleotide + H2O <=> Nicotinate D-ribonucleoside + Orthophosphate (R03346, EC 3.1.3.5). Catalysed by 5'-nucleotidase: IAU68_04325, IAU68_06495; 5'-nucleotidase: IAU68_08355.
NAD+ <=> NADP+. ATP + NAD+ <=> ADP + NADP+ (R00104, EC 2.7.1.23). Catalysed by NAD+ kinase: IAU68_05645.
NAD+ <=> Nicotinamide. NAD+ + Histone N6-acetyl-L-lysine + H2O <=> Nicotinamide + Histone-L-lysine + O-Acetyl-ADP-ribose + H+ (R10633, EC 2.3.1.286). Catalysed by NAD-dependent protein deacetylase/lipoamidase: IAU68_07435.
NAD+ <=> Nicotinamide. NAD+ + Protein N6-acetyl-L-lysine + H2O <=> Nicotinamide + Protein lysine + O-Acetyl-ADP-ribose + H+ (R10634, EC 2.3.1.286). Catalysed by NAD-dependent protein deacetylase/lipoamidase: IAU68_07435.
dGDP <=> dGTP. dGTP + Pyruvate <=> dGDP + Phosphoenolpyruvate (R01858, EC 2.7.1.40). Catalysed by pyruvate kinase: pyk.
dGDP <=> dGMP. ATP + dGMP <=> ADP + dGDP (R02090, EC 2.7.4.8). Catalysed by guanylate kinase: gmk.
dCDP <=> dCMP. ATP + dCMP <=> ADP + dCDP (R01665, EC 2.7.4.25). Catalysed by CMP/dCMP kinase: IAU68_05700.
L-Alanine <=> D-Alanine (R00401, EC 5.1.1.1). Catalysed by alanine racemase: alr (IAU68_01930).
Indole <=> L-Tryptophan. L-Serine + Indole <=> L-Tryptophan + H2O (R00674, EC 4.2.1.20). Catalysed by tryptophan synthase alpha chain: trpA; tryptophan synthase beta chain: trpB.
Pyridoxal phosphate <=> Pyridoxamine phosphate. Pyridoxamine phosphate + H2O + Oxygen <=> Pyridoxal phosphate + Ammonia + Hydrogen peroxide (R00277, EC 1.4.3.5). Catalysed by pyridoxamine 5'-phosphate oxidase: IAU68_04405.
Pyridoxamine phosphate <=> Pyridoxamine. ATP + Pyridoxamine <=> ADP + Pyridoxamine phosphate (R02493, EC 2.7.1.35). Catalysed by pyridoxine kinase: pdxY.
O-Phospho-L-serine <=> L-Cysteine. O-Phospho-L-serine + Hydrogen sulfide <=> L-Cysteine + Orthophosphate (R07274, EC 2.5.1.47). Catalysed by cysteine synthase: cysK.
dTTP <=> dTMP. dTTP + H2O <=> dTMP + Diphosphate (R11323, EC 3.6.1.-). Catalysed by nucleoside triphosphate pyrophosphatase: maf.
Thymidine <=> dTMP. dTMP + H2O <=> Thymidine + Orthophosphate (R01569, EC 3.1.3.5). Catalysed by 5'-nucleotidase: IAU68_04325, IAU68_06495; 5'-nucleotidase: IAU68_08355.
Coenzyme F420 <=> Coenzyme F420-3. ATP + Coenzyme F420 + L-Glutamate <=> ADP + Coenzyme F420-3 + Orthophosphate (R09401, EC 6.3.2.32). Catalysed by gamma-F420-2:alpha-L-glutamate ligase: IAU68_08985.
Biotin <=> Biotinyl-5'-AMP. ATP + Biotin <=> Diphosphate + Biotinyl-5'-AMP (R01074, EC 6.3.4.15). Catalysed by BirA family transcriptional regulator, biotin operon repressor / biotin---[acetyl-CoA-carboxylase] ligase: IAU68_02305.
Biotinyl-5'-AMP <=> Holo-[carboxylase]. Biotinyl-5'-AMP + Apo-[carboxylase] <=> AMP + Holo-[carboxylase] (R05145, EC 6.3.4.15). Catalysed by BirA family transcriptional regulator, biotin operon repressor / biotin---[acetyl-CoA-carboxylase] ligase: IAU68_02305.
HCO3- <=> CO2. HCO3- + H+ <=> CO2 + H2O (R10092, EC 4.2.1.1). Catalysed by carbonic anhydrase: IAU68_09835.
ADP-glucose <=> alpha-Maltose 1-phosphate. ADP-glucose + D-Glucose 1-phosphate <=> ADP + alpha-Maltose 1-phosphate (R11530, EC 2.4.1.342). Catalysed by alpha-maltose-1-phosphate synthase: glgA (IAU68_04595).
alpha-Maltose 1-phosphate <=> Amylose. alpha-Maltose 1-phosphate + Amylose(n) <=> Orthophosphate + Amylose(n+2) (R09994, EC 2.4.99.16). Catalysed by starch synthase (maltosyl-transferring): IAU68_04985.
Maltose <=> D-Glucose. Amylose + n D-Glucose <=> n Maltose (R05196, EC 2.4.1.25). Catalysed by 4-alpha-glucanotransferase: malQ.
Tetrahydrobiopterin <=> 7,8-Dihydrobiopterin. Tetrahydrobiopterin + NADP+ <=> 7,8-Dihydrobiopterin + NADPH + H+ (R11765, EC 1.5.1.3). Catalysed by dihydrofolate reductase: IAU68_03040.
L-Ornithine <=> L-Proline. L-Ornithine <=> L-Proline + Ammonia (R00671, EC 4.3.1.12). Catalysed by ornithine cyclodeaminase: IAU68_06775.
5-Oxoproline <=> L-Glutamate. ATP + 5-Oxoproline + 2 H2O <=> ADP + Orthophosphate + L-Glutamate (R00251, EC 3.5.2.9). Catalysed by 5-oxoprolinase (ATP-hydrolysing) subunit A: IAU68_03345.
Propanoate <=> Propanoyl phosphate. ATP + Propanoate <=> ADP + Propanoyl phosphate (R01353, EC 2.7.2.1). Catalysed by acetate kinase: IAU68_10195.
D-Tagatose 6-phosphate <=> D-Tagatose 1,6-bisphosphate. D-Tagatose 6-phosphate + ATP <=> D-Tagatose 1,6-bisphosphate + ADP (R03236, EC 2.7.1.11). Catalysed by ATP-dependent phosphofructokinase / diphosphate-dependent phosphofructokinase: IAU68_05080.
myo-Inositol 4-phosphate <=> myo-Inositol. myo-Inositol 4-phosphate + H2O <=> myo-Inositol + Orthophosphate (R01186, EC 3.1.3.25). Catalysed by myo-inositol-1(or 4)-monophosphatase: IAU68_07750.
Glycerone <=> Glycerol. Glycerol + NAD+ <=> Glycerone + NADH + H+ (R01034, EC 1.1.1.6). Catalysed by glycerol dehydrogenase: IAU68_04870.
L-Glutamate 5-semialdehyde <=> L-Glutamate. L-Glutamate 5-semialdehyde + NAD+ + H2O <=> L-Glutamate + NADH + H+ (R00245, EC 1.2.1.88). Catalysed by RHH-type transcriptional regulator, proline utilization regulon repressor / proline dehydrogenase / delta 1-pyrroline-5-carboxylate dehydrogenase: IAU68_06765.
3'-Phosphoadenylyl sulfate <=> Adenylyl sulfate. 3'-Phosphoadenylyl sulfate + H2O <=> Adenylyl sulfate + Orthophosphate (R00508, EC 3.1.3.7). Catalysed by 3'(2'), 5'-bisphosphate nucleotidase: IAU68_03050; bifunctional oligoribonuclease and PAP phosphatase NrnA: IAU68_07375.
UDP-L-arabinose <=> UDP-L-arabinofuranose (R09009, EC 5.4.99.9). Catalysed by UDP-galactopyranose mutase: glf.
Raffinose <=> Melibiose. Raffinose + H2O <=> Melibiose + D-Fructose (R02410, EC 3.2.1.26). Catalysed by beta-fructofuranosidase: IAU68_04590.
Stachyose <=> D-Gal alpha 1->6D-Gal alpha 1->6D-Glucose. Stachyose + H2O <=> D-Gal alpha 1->6D-Gal alpha 1->6D-Glucose + D-Fructose (R03635, EC 3.2.1.26). Catalysed by beta-fructofuranosidase: IAU68_04590.
sn-Glycerol 3-phosphate <=> Glycerol. sn-Glycerol 3-phosphate + H2O <=> Glycerol + Orthophosphate (R00841, EC 3.1.3.21). Catalysed by glycerol-1-phosphatase: IAU68_05630.
sn-Glycerol 3-phosphate <=> Glycerone phosphate. sn-Glycerol 3-phosphate + NAD+ <=> Glycerone phosphate + NADH + H+ (R00842, EC 1.1.1.94). Catalysed by glycerol-3-phosphate dehydrogenase (NAD(P)+): IAU68_05315.
sn-Glycerol 3-phosphate <=> Glycerone phosphate. sn-Glycerol 3-phosphate + NADP+ <=> Glycerone phosphate + NADPH + H+ (R00844, EC 1.1.1.94). Catalysed by glycerol-3-phosphate dehydrogenase (NAD(P)+): IAU68_05315.
sn-Glycerol 3-phosphate <=> Glycerol. ATP + Glycerol <=> ADP + sn-Glycerol 3-phosphate (R00847, EC 2.7.1.30). Catalysed by glycerol kinase: glpK (IAU68_10725).
CDP-diacylglycerol <=> Phosphatidylglycerophosphate. CDP-diacylglycerol + sn-Glycerol 3-phosphate <=> CMP + Phosphatidylglycerophosphate (R01801, EC 2.7.8.5). Catalysed by CDP-diacylglycerol---glycerol-3-phosphate 3-phosphatidyltransferase: IAU68_06565, pgsA (IAU68_07260).
Cardiolipin <=> Phosphatidylglycerol. 2 Phosphatidylglycerol <=> Cardiolipin + Glycerol (R07390, EC 2.7.8.-). Catalysed by cardiolipin synthase A/B: cls (IAU68_10145).
D-Glucose 6-phosphate <=> D-Glucose. ATP + D-Glucose <=> ADP + D-Glucose 6-phosphate (R00299, EC 2.7.1.2). Catalysed by glucokinase: IAU68_08055.
D-Glucose 6-phosphate <=> D-Fructose 6-phosphate (R00771, EC 5.3.1.9). Catalysed by glucose-6-phosphate isomerase: pgi.
Cys-Gly <=> Glycine + L-Cysteine. Cys-Gly + H2O <=> L-Cysteine + Glycine (R00899, EC 3.4.11.1, 3.4.11.2). Catalysed by leucyl aminopeptidase: IAU68_08135; aminopeptidase N: pepN (IAU68_09120).
R-S-Cysteinylglycine <=> S-Substituted L-cysteine. R-S-Cysteinylglycine + H2O <=> S-Substituted L-cysteine + Glycine (R04951, EC 3.4.11.1, 3.4.11.2). Catalysed by leucyl aminopeptidase: IAU68_08135; aminopeptidase N: pepN.
L-Asparagine <=> L-Aspartate. L-Asparagine + H2O <=> L-Aspartate + Ammonia (R00485, EC 3.5.1.1). Catalysed by L-asparaginase: IAU68_07890.
L-Asparagine <=> L-Aspartate. ATP + L-Aspartate + L-Glutamine + H2O <=> AMP + Diphosphate + L-Asparagine + L-Glutamate (R00578, EC 6.3.5.4). Catalysed by asparagine synthase (glutamine-hydrolysing): asnB (IAU68_08105).
ITP <=> IMP. ITP + H2O <=> IMP + Diphosphate (R00720, EC 3.6.1.66). Catalysed by XTP/dITP diphosphohydrolase: rdgB.
ITP <=> IDP. ATP + IDP <=> ADP + ITP (R00722, EC 2.7.4.6). Catalysed by nucleoside-diphosphate kinase: ndk.
2-(alpha-Hydroxyethyl)thiamine diphosphate <=> Acetaldehyde. Acetaldehyde + Thiamin diphosphate <=> 2-(alpha-Hydroxyethyl)thiamine diphosphate (R00755, EC 4.1.1.1). Catalysed by pyruvate decarboxylase: IAU68_09550.
Dolichyl phosphate D-mannose <=> GDP-mannose + Dolichyl phosphate. GDP-mannose + Dolichyl phosphate <=> GDP + Dolichyl phosphate D-mannose (R01009, EC 2.4.1.83). Catalysed by dolichol-phosphate mannosyltransferase: IAU68_05860.
D-Ribose <=> D-Ribose 5-phosphate. ATP + D-Ribose <=> ADP + D-Ribose 5-phosphate (R01051, EC 2.7.1.15). Catalysed by ribokinase: IAU68_08835.
Deoxycytidine <=> dCMP. dCMP + H2O <=> Deoxycytidine + Orthophosphate (R01664, EC 3.1.3.5). Catalysed by 5'-nucleotidase: IAU68_04325, IAU68_06495; 5'-nucleotidase: IAU68_08355.
Pyridoxal <=> Pyridoxamine. Pyridoxamine + H2O + Oxygen <=> Pyridoxal + Ammonia + Hydrogen peroxide (R01710, EC 1.4.3.5). Catalysed by pyridoxamine 5'-phosphate oxidase: IAU68_04405.
Pyridoxal <=> Pyridoxine. Pyridoxine + Oxygen <=> Pyridoxal + Hydrogen peroxide (R01711, EC 1.4.3.5). Catalysed by pyridoxamine 5'-phosphate oxidase: IAU68_04405.
O-Acetyl-L-homoserine <=> L-Homoserine. Acetyl-CoA + L-Homoserine <=> CoA + O-Acetyl-L-homoserine (R01776, EC 2.3.1.31). Catalysed by homoserine O-acetyltransferase/O-succinyltransferase: IAU68_02130.
O-Acetyl-L-homoserine <=> L-Homocysteine. O-Acetyl-L-homoserine + Thiosulfate + Thioredoxin + H+ <=> L-Homocysteine + Sulfite + Thioredoxin disulfide + Acetate (R02026). Catalysed by cystathionine gamma-synthase: IAU68_09125.
(S)-Lactaldehyde <=> Methylglyoxal. (S)-Lactaldehyde + NAD+ <=> Methylglyoxal + NADH + H+ (R10715, EC 1.1.1.6). Catalysed by glycerol dehydrogenase: IAU68_04870.
Nicotinamide-beta-riboside <=> Nicotinamide D-ribonucleotide. Nicotinamide D-ribonucleotide + H2O <=> Nicotinamide-beta-riboside + Orthophosphate (R02323, EC 3.1.3.5). Catalysed by 5'-nucleotidase: IAU68_04325, IAU68_06495; 5'-nucleotidase: IAU68_08355.
Nicotinamide D-ribonucleotide <=> NAD+. ATP + Nicotinamide D-ribonucleotide <=> Diphosphate + NAD+ (R00137, EC 2.7.7.18). Catalysed by nicotinate-nucleotide adenylyltransferase: IAU68_08905.
Nicotinamide D-ribonucleotide <=> Nicotinate D-ribonucleotide. Nicotinamide D-ribonucleotide + H2O <=> Nicotinate D-ribonucleotide + Ammonia (R02322, EC 3.5.1.42). Catalysed by nicotinamide-nucleotide amidase: IAU68_07255.
Deoxyuridine <=> dUMP. dUMP + H2O <=> Deoxyuridine + Orthophosphate (R02102, EC 3.1.3.5). Catalysed by 5'-nucleotidase: IAU68_04325, IAU68_06495; 5'-nucleotidase: IAU68_08355.
beta-D-Fructose 6-phosphate <=> alpha-D-Glucose 6-phosphate. alpha-D-Glucose 6-phosphate <=> beta-D-Fructose 6-phosphate (R02740, EC 5.3.1.9). Catalysed by glucose-6-phosphate isomerase: pgi.
2-Deoxy-D-ribose 5-phosphate <=> Deoxyribose. 2-Deoxy-D-ribose 5-phosphate + ADP <=> Deoxyribose + ATP (R02750, EC 2.7.1.15). Catalysed by ribokinase: IAU68_08835.
UDP-N-acetylmuramoyl-L-alanine <=> UDP-N-acetylmuramoyl-L-alanyl-D-glutamate. ATP + UDP-N-acetylmuramoyl-L-alanine + D-Glutamate <=> ADP + Orthophosphate + UDP-N-acetylmuramoyl-L-alanyl-D-glutamate (R02783, EC 6.3.2.9). Catalysed by UDP-N-acetylmuramoylalanine--D-glutamate ligase: IAU68_07960.
UDP-N-acetylmuramoyl-L-alanyl-gamma-D-glutamyl-L-lysine <=> UDPMurNAc(oyl-L-Ala-D-gamma-Glu-L-Lys-D-Ala-D-Ala). ATP + UDP-N-acetylmuramoyl-L-alanyl-gamma-D-glutamyl-L-lysine + D-Alanyl-D-alanine <=> ADP + Orthophosphate + UDPMurNAc(oyl-L-Ala-D-gamma-Glu-L-Lys-D-Ala-D-Ala) (R04573, EC 6.3.2.10). Catalysed by UDP-N-acetylmuramoyl-tripeptide--D-alanyl-D-alanine ligase: IAU68_07970.
UDPMurNAc(oyl-L-Ala-D-gamma-Glu-L-Lys-D-Ala-D-Ala) <=> MurAc(oyl-L-Ala-D-gamma-Glu-L-Lys-D-Ala-D-Ala)-diphospho-undecaprenol. UDPMurNAc(oyl-L-Ala-D-gamma-Glu-L-Lys-D-Ala-D-Ala) + di-trans,poly-cis-Undecaprenyl phosphate <=> UMP + MurAc(oyl-L-Ala-D-gamma-Glu-L-Lys-D-Ala-D-Ala)-diphospho-undecaprenol (R05629, EC 2.7.8.13). Catalysed by phospho-N-acetylmuramoyl-pentapeptide-transferase: IAU68_07965.
MurAc(oyl-L-Ala-D-gamma-Glu-L-Lys-D-Ala-D-Ala)-diphospho-undecaprenol <=> Undecaprenyl-diphospho-N-acetylmuramoyl-(N-acetylglucosamine)-L-alanyl-gamma-D-glutamyl-L-lysyl-D-alanyl-D-alanine. MurAc(oyl-L-Ala-D-gamma-Glu-L-Lys-D-Ala-D-Ala)-diphospho-undecaprenol + UDP-N-acetyl-alpha-D-glucosamine <=> Undecaprenyl-diphospho-N-acetylmuramoyl-(N-acetylglucosamine)-L-alanyl-gamma-D-glutamyl-L-lysyl-D-alanyl-D-alanine + UDP (R05662, EC 2.4.1.227). Catalysed by UDP-N-acetylglucosamine--N-acetylmuramyl-(pentapeptide) pyrophosphoryl-undecaprenol N-acetylglucosamine transferase: IAU68_07950.
Undecaprenyl-diphospho-N-acetylmuramoyl-(N-acetylglucosamine)-L-alanyl-gamma-D-glutamyl-L-lysyl-D-alanyl-D-alanine <=> Undecaprenyl-diphospho-N-acetylmuramoyl-(N-acetylglucosamine)-L-alanyl-D-isoglutaminyl-L-lysyl-D-alanyl-D-alanine. ATP + Undecaprenyl-diphospho-N-acetylmuramoyl-(N-acetylglucosamine)-L-alanyl-gamma-D-glutamyl-L-lysyl-D-alanyl-D-alanine + Ammonia <=> ADP + Orthophosphate + Undecaprenyl-diphospho-N-acetylmuramoyl-(N-acetylglucosamine)-L-alanyl-D-isoglutaminyl-L-lysyl-D-alanyl-D-alanine (R05030, EC 6.3.5.13). Catalysed by lipid II isoglutaminyl synthase (glutamine-hydrolysing): IAU68_00655; lipid II isoglutaminyl synthase (glutamine-hydrolysing): IAU68_00660.
XTP <=> Xanthosine 5'-phosphate. XTP + H2O <=> Xanthosine 5'-phosphate + Diphosphate (R02720, EC 3.6.1.66). Catalysed by XTP/dITP diphosphohydrolase: rdgB.
Pantetheine <=> Pantetheine 4'-phosphate. ATP + Pantetheine <=> ADP + Pantetheine 4'-phosphate (R02971, EC 2.7.1.33). Catalysed by type I pantothenate kinase: IAU68_04000.
3-Mercaptolactate <=> Mercaptopyruvate. 3-Mercaptolactate + NAD+ <=> Mercaptopyruvate + NADH + H+ (R03104, EC 1.1.1.27). Catalysed by L-lactate dehydrogenase: IAU68_04710.
UDP-N-acetylmuramoyl-L-alanine <=> UDP-N-acetylmuramate. ATP + UDP-N-acetylmuramate + L-Alanine <=> ADP + Orthophosphate + UDP-N-acetylmuramoyl-L-alanine (R03193, EC 6.3.2.8). Catalysed by UDP-N-acetylmuramate--alanine ligase: IAU68_07945.
O-Acetyl-L-homoserine <=> L-Cystathionine. O-Acetyl-L-homoserine + L-Cysteine <=> L-Cystathionine + Acetate (R03217, EC 2.5.1.48). Catalysed by cystathionine gamma-synthase: IAU68_09125.
Carbamate <=> Carbamoyl phosphate. ATP + Carbamate <=> ADP + Carbamoyl phosphate (R01395, EC 6.3.5.5). Catalysed by carbamoyl-phosphate synthase large subunit: carB.
D-Allose 6-phosphate <=> D-Allulose 6-phosphate (R09030, EC 5.3.1.6). Catalysed by ribose 5-phosphate isomerase B: IAU68_09110.
L-Selenocysteine <=> L-Alanine + Hydrogen selenide. L-Selenocysteine + Reduced acceptor <=> Hydrogen selenide + L-Alanine + Acceptor (R03599, EC 4.4.1.16). Catalysed by cysteine desulfurase / selenocysteine lyase: IAU68_06130.
Glutaminyl-tRNA <=> L-Glutamyl-tRNA(Gln). Glutaminyl-tRNA + L-Glutamate + Orthophosphate + ADP <=> L-Glutamyl-tRNA(Gln) + L-Glutamine + ATP + H2O (R03905, EC 6.3.5.7). Catalysed by aspartyl-tRNA(Asn)/glutamyl-tRNA(Gln) amidotransferase subunit A: gatA (IAU68_05070); aspartyl-tRNA(Asn)/glutamyl-tRNA(Gln) amidotransferase subunit B: gatB (IAU68_05105); aspartyl-tRNA(Asn)/glutamyl-tRNA(Gln) amidotransferase subunit C: gatC (IAU68_05065).
L-Selenocysteine <=> L-Selenocystathionine. O-Phosphorylhomoserine + L-Selenocysteine <=> L-Selenocystathionine + Orthophosphate (R04944, EC 2.5.1.48). Catalysed by cystathionine gamma-synthase: IAU68_09125.
L-Selenocystathionine <=> Selenohomocysteine. L-Selenocystathionine + H2O <=> Selenohomocysteine + Ammonia + Pyruvate (R04941, EC 4.4.1.13). Catalysed by cysteine-S-conjugate beta-lyase: IAU68_08795.
Selenohomocysteine <=> L-Selenomethionine. Selenohomocysteine + 5-Methyltetrahydropteroyltri-L-glutamate <=> L-Selenomethionine + Tetrahydropteroyltri-L-glutamate (R09365, EC 2.1.1.14). Catalysed by 5-methyltetrahydropteroyltriglutamate--homocysteine methyltransferase: metE.
L-Selenomethionine <=> Selenomethionyl-tRNA(Met). ATP + L-Selenomethionine + tRNA(Met) <=> AMP + Diphosphate + Selenomethionyl-tRNA(Met) (R04773, EC 6.1.1.10). Catalysed by methionyl-tRNA synthetase: IAU68_03270.
L-Selenocysteine <=> L-Selenocystathionine. O-Succinyl-L-homoserine + L-Selenocysteine <=> L-Selenocystathionine + Succinate (R04946, EC 2.5.1.48). Catalysed by cystathionine gamma-synthase: IAU68_09125.
Propane-1,2-diol <=> Hydroxyacetone. Propane-1,2-diol + NAD+ <=> Hydroxyacetone + NADH + H+ (R10717, EC 1.1.1.6). Catalysed by glycerol dehydrogenase: IAU68_04870.
(S)-2-Aminobutanoate <=> 2-Oxobutanoate. (S)-2-Aminobutanoate + 2-Oxoglutarate <=> 2-Oxobutanoate + L-Glutamate (R10991, EC 2.6.1.42). Catalysed by branched-chain amino acid aminotransferase: IAU68_08130.

## Other genes on the map
atpB (IAU68_04910): F0F1 ATP synthase subunit A [K02108]
IAU68_04920: F0F1 ATP synthase subunit B [K02109]
IAU68_04915: ATP synthase F0 subunit C [K02110]
IAU68_04930: F0F1 ATP synthase subunit alpha [K02111; EC 7.1.2.2, 7.2.2.1]
atpD (IAU68_04940): F0F1 ATP synthase subunit beta [K02112; EC 7.1.2.2, 7.2.2.1]
IAU68_04925: F0F1 ATP synthase subunit delta [K02113]
IAU68_04945: F0F1 ATP synthase subunit epsilon [K02114]
IAU68_04935: F0F1 ATP synthase subunit gamma [K02115]
ctaD (IAU68_09355): cytochrome c oxidase subunit I [K02274; EC 7.1.1.9]
IAU68_08100: cytochrome c oxidase subunit II [K02275; EC 7.1.1.9]
IAU68_08090: heme-copper oxidase subunit III [K02276; EC 7.1.1.9]
nagB (IAU68_07130): glucosamine-6-phosphate deaminase [K02564; EC 3.5.99.6]
IAU68_07980: penicillin-binding protein 2 [K03587; EC 3.4.16.4]
IAU68_05830: NAD(P)/FAD-dependent oxidoreductase [K03885; EC 1.6.5.9]
IAU68_08085: c-type cytochrome [K03889; EC 7.1.1.8]
IAU68_08080: ubiquinol-cytochrome c reductase iron-sulfur subunit [K03890; EC 7.1.1.8]
IAU68_08075: cytochrome bc complex cytochrome b subunit [K03891; EC 7.1.1.8]
IAU68_00180: penicillin-binding protein 2 [K05364]
IAU68_02200: D-alanyl-D-alanine carboxypeptidase [K07258; EC 3.4.16.4]
dacB (IAU68_09965): D-alanyl-D-alanine carboxypeptidase/D-alanyl-D-alanine-endopeptidase [K07259; EC 3.4.16.4, 3.4.21.-]
IAU68_00410: galactan 5-O-arabinofuranosyltransferase [K13686; EC 2.4.2.46]
IAU68_10650: hypothetical protein [K13687; EC 2.4.2.-]
IAU68_08095: cytochrome c oxidase subunit 4 [K27109; EC 7.1.1.9]

## Modules complete in this genome
Valine/isoleucine biosynthesis, pyruvate => valine / 2-oxobutanoate => isoleucine (M00019)
Cysteine biosynthesis, serine => cysteine (M00021)
Tryptophan biosynthesis, chorismate => tryptophan (M00023)
Tetrahydrofolate biosynthesis, GTP => THF (M00126)
C10-C20 isoprenoid biosynthesis, bacteria (M00364)
C10-C20 isoprenoid biosynthesis, archaea (M00365)
De novo purine biosynthesis, PRPP + glutamine => IMP (M00048)
Adenine ribonucleotide biosynthesis, IMP => ADP,ATP (M00049)
Guanine ribonucleotide biosynthesis, IMP => GDP,GTP (M00050)
Deoxyribonucleotide biosynthesis, ADP/GDP/CDP/UDP => dATP/dGTP/dCTP/dUTP (M00053)
beta-Oxidation, acyl-CoA synthesis (M00086)
C1-unit interconversion, prokaryotes (M00140)
Citrate cycle, first carbon oxidation, oxaloacetate => 2-oxoglutarate (M00010)
Citrate cycle, second carbon oxidation, 2-oxoglutarate => oxaloacetate (M00011)
Glycolysis, core module involving three-carbon compounds (M00002)
Gluconeogenesis, oxaloacetate => fructose-6P (M00003)
Pentose phosphate pathway (Pentose phosphate cycle) (M00004)
PRPP biosynthesis, ribose-5P => PRPP (M00005)
Pentose phosphate pathway, oxidative phase, glucose-6P => ribulose-5P (M00006)
Glycolysis (Embden-Meyerhof pathway), glucose => pyruvate (M00001)
Pentose phosphate pathway, non-oxidative phase, fructose-6P => ribose-5P (M00007)
Citrate cycle (TCA cycle, Krebs cycle) (M00009)
Proline biosynthesis, glutamate => proline (M00015)
Methionine biosynthesis, aspartate => homoserine => methionine (M00017)
Threonine biosynthesis, aspartate => homoserine => threonine (M00018)
Coenzyme A biosynthesis, pantothenate => CoA (M00120)
C5 isoprenoid biosynthesis, non-mevalonate pathway (M00096)
Cytochrome bc1 complex respiratory unit (M00151)
Cytochrome c oxidase, prokaryotes (M00155)
UDP-Glc biosynthesis, Glc => UDP-Glc (M00549)
Glycine cleavage system (M00621)
Isoleucine biosynthesis, threonine => 2-oxobutanoate => isoleucine (M00570)
F-type ATPase, prokaryotes and chloroplasts (M00157)
Phosphate acetyltransferase-acetate kinase pathway, acetyl-CoA => acetate (M00579)
Leucine biosynthesis, 2-oxoisovalerate => 2-oxoisocaproate (M00432)
Pyruvate oxidation, pyruvate => acetyl-CoA (M00307)
Arginine biosynthesis, ornithine => arginine (M00844)
dTDP-L-Rha biosynthesis, Glc-1P => dTDP-L-Rha (M00793)
Lipoic acid biosynthesis, plants and bacteria, octanoyl-ACP => dihydrolipoyl-E2/H (M00881)
Pyrimidine deoxyribonucleotide biosynthesis, UDP => dTTP (M00938)
Proline degradation, proline => glutamate (M00970)
Heme biosynthesis, bacteria, glutamyl-tRNA => coproporphyrin III => heme (M00926)
UDP-GlcNAc biosynthesis, prokaryotes, Fru-6P => UDP-GlcNAc (M00909)
UDP-MurNAc biosynthesis, Fru-6P => UDP-MurNAc (M00995)
Galactofuranan biosynthesis, decaprenyl phosphate + UDP-GlcNAc (+ dTDP-Rha/UDP-Galf) => GL-5 (M00888)
UDP-ManNAcA biosynthesis, UDP-GlcNAc => UDP-ManNAcA (M01014)
Mycolic acid biosynthesis, meromycolic acid + alpha-carboxyacyl-CoA + trehalose => TMM => TDM/mAGP/GMM (M00887)
UDP-Galf biosynthesis, UDP-Glc => UDP-Galf (M01004)
GDP-Man biosynthesis, Fru-6P => GDP-Man (M01000)

## Related pathways
Glycolysis / Gluconeogenesis; Citrate cycle (TCA cycle); Pentose phosphate pathway; Pentose and glucuronate interconversions; Fructose and mannose metabolism; Galactose metabolism; Fatty acid biosynthesis; Ubiquinone and other terpenoid-quinone biosynthesis; Oxidative phosphorylation; Arginine biosynthesis; Purine metabolism; Pyrimidine metabolism; Alanine, aspartate and glutamate metabolism; Glycine, serine and threonine metabolism; Monobactam biosynthesis; Cysteine and methionine metabolism; Valine, leucine and isoleucine degradation; Valine, leucine and isoleucine biosynthesis; Lysine biosynthesis; Lysine degradation; Arginine and proline metabolism; Carbapenem biosynthesis; Histidine metabolism; Tyrosine metabolism; Phenylalanine metabolism; Tryptophan metabolism; Phenylalanine, tyrosine and tryptophan biosynthesis; Novobiocin biosynthesis; Taurine and hypotaurine metabolism; Selenocompound metabolism; Cyanoamino acid metabolism; D-Amino acid metabolism; Glutathione metabolism; Starch and sucrose metabolism; Other types of O-glycan biosynthesis; Mannose type O-glycan biosynthesis; Amino sugar and nucleotide sugar metabolism; Streptomycin biosynthesis; Polyketide sugar unit biosynthesis; Acarbose and validamycin biosynthesis; O-Antigen nucleotide sugar biosynthesis; O-Antigen repeat unit biosynthesis; Exopolysaccharide biosynthesis; Peptidoglycan biosynthesis; Teichoic acid biosynthesis; Glycerolipid metabolism; Inositol phosphate metabolism; Glycerophospholipid metabolism; Pyruvate metabolism; Glyoxylate and dicarboxylate metabolism; Nitrotoluene degradation; Propanoate metabolism; Butanoate metabolism; C5-Branched dibasic acid metabolism; One carbon pool by folate; Methane metabolism; Carbon fixation by Calvin cycle; Other carbon fixation pathways; Thiamine metabolism; Riboflavin metabolism; Vitamin B6 metabolism; Nicotinate and nicotinamide metabolism; Pantothenate and CoA biosynthesis; Biotin metabolism; Lipoic acid metabolism; Folate biosynthesis; Porphyrin metabolism; Terpenoid backbone biosynthesis; Nitrogen metabolism; Sulfur metabolism; Biosynthesis of various antibiotics
